Primary bile acid biosynthesis in Escherichia coli UMNK88
Subsystem of Path2Models BMID000000142722, a genome-scale metabolic model of Escherichia coli UMNK88. It holds 2 reactions and 1 gene.
The model assigns no subsystems; reactions are grouped by the KEGG pathway of their KEGG reaction, so a group may be only a fragment of its pathway. Arrows are two-way because the pipeline did not curate directions.

reaction | equation | compartment | EC | gene rule | PMID
Glycocholate amidohydrolase | glycocholate + H2O <-> glycine + cholate | intracellular | 3.5.1.24 | UMNK88_pK8826 | -
Taurocholate amidohydrolase | H2O + Taurocholate <-> taurine + cholate | intracellular | 3.5.1.24 | UMNK88_pK8826 | -